Drug metabolism - other enzymes in Helicobacter pylori J166
Subsystem of 102611.3 (emmamglass/PATHGENN), a genome-scale metabolic model of Helicobacter pylori J166. It holds 3 reactions and 3 genes.
The model file names no subsystems; reactions are grouped by the subsystem or pathway that their identifiers have in BiGG, VMH, KEGG or MetaCyc, so a group may be only a fragment of its pathway.
The model names genes by KEGG entries, such as hpl:HPB8_1038. These are probably homologs, not this organism's own genes.

- 6-Thioinosine 5'-monophosphate + H2O + NAD <=> 6-Thioxanthine 5'-monophosphate + NADH + H+ in the cytosol. 6-thioinosine 5'-monophosphate:NAD+ oxidoreductase (EC 1.1.1.205), encoded by hpl:HPB8_1038.
- H2O + ATP + L-Glutamine + 6-Thioxanthine 5'-monophosphate <=> 6-Thioguanosine monophosphate + PPi + AMP + L-Glutamate + 3 H+ in the cytosol. 6-Thioxanthine 5'-Monophosphate:L-Glutamine Amido-Ligase (Amp-Forming) (EC 6.3.5.2), encoded by hpy:HP0409.
- 2-Fluoro-3-ureidopropionic acid + H2O + 2 H+ => alpha-Fluoro-beta-alanine + CO2 + NH3 in the cytosol. alpha-fluoro-beta-ureidopropionic acid amidohydrolase (EC 3.5.1.6), encoded by hhe:HH_1352.

Genes: hpl:HPB8_1038, hpy:HP0409, hhe:HH_1352